Glutathione metabolism in Prevotella bivia JCVIHMP010
Subsystem of AGORA2 Prevotella bivia JCVIHMP010, a genome-scale metabolic model of Prevotella bivia JCVIHMP010, version 2.01. It holds 3 reactions and 4 genes.
Reactions are grouped by the subsystem they have in other AGORA2 strains.

1. Alanyl Aminopeptidase (Cys-Gly) (AMPTASECG), EC 3.4.11.1, 3.4.11.2, 3.4.11.23, 3.4.13.-, 3.4.13.18
   L-cysteinylglycine + H2O -> L-cysteine + Glycine  (cytoplasm)
   Genes: HMPREF0648_RS06985 or HMPREF0648_RS01765 or HMPREF0648_RS04515
   Rhea 28786; KEGG R00899; MetaNetX MNXR95828

2. Glutathione Peroxidase (GTHP), EC 1.11.1.9
   2 Reduced glutathione + Hydrogen peroxide -> Oxidized glutathione + 2 H2O  (cytoplasm)
   Genes: HMPREF0648_RS08220
   MetaNetX MNXR2828

3. glutathione disulfide reductase (GTHRD), EC 1.8.1.7
   2 Reduced glutathione + NADP+ <-> Oxidized glutathione + H+ + NADPH  (cytoplasm)
   MetaNetX MNXR2826